AGORA2 Helicobacter pylori GAM245Ai: Urea cycle
Organism: Helicobacter pylori GAM245Ai
5 reactions and 8 genes.
Reactions are grouped by the subsystem they have in other AGORA2 strains.

1. Arginase (ARGN), EC 3.5.3.1
   L-arginine + H2O -> Ornithine + Urea  (cytoplasm)
   Genes: WP_025454722.1 or HMPREF1408_RS05010
   Rhea 20572; KEGG R00551; MetaNetX MNXR95945

2. Glycine Amidinotransferase, Cytosolic (GLYAMDTRc), EC 2.1.4.1
   L-arginine + Glycine <-> guanidinoacetic acid + Ornithine  (cytoplasm)
   Genes: WP_001946440.1 or HMPREF1408_RS09225
   MetaNetX MNXR100312

3. Ornithine Decarboxylase (ORNDC), EC 4.1.1.17
   H+ + Ornithine -> CO2 + Putrescine  (cytoplasm)
   Genes: WP_001936207.1 or HMPREF1408_RS07765
   Rhea 22967; KEGG R00670; MetaNetX MNXR102209

4. Spermidine Synthase (SPMS), EC 2.5.1.16
   S-Adenosylmethioninamine + Putrescine -> 5-Methylthioadenosine + H+ + Spermidine  (cytoplasm)
   Genes: WP_001945669.1 or HMPREF1408_RS04405
   KEGG R01920; MetaNetX MNXR95860

5. L-Glutamate 5-Semialdehyde Dehydratase (Spontaneous) (G5SADs)
   L-Glutamate 5-semialdehyde -> 1-Pyrroline-5-carboxylate + H2O + H+  (cytoplasm)
   Rhea 28237; KEGG R03314; MetaNetX MNXR99897